A KEGG organism pathway
Organism: Brucella abortus BDW (Prokaryotes > Bacteria > Alphaproteobacteria > Brucella)
Projected from a reference pathway through KEGG orthologs, so not all of it need apply to this organism.

Genes:
DK48_2779: tRNA-Met [K14230]
DK48_315: tRNA-Met [K14230]
DK48_515: tRNA-Met [K14230]
DK48_550: tRNA-Met [K14230]
DK48_664: tRNA-Met [K14230]
dnaK (DK48_60): chaperone protein DnaK [K04043]
groL (DK48_2506): chaperonin GroL [K04077; EC 5.6.1.7]
DK48_193: chaC-like family protein [K07232; EC 4.3.2.7]

This pathway is Integrated stress response (ISR) signaling pathway - Brucella abortus BDW.
KEGG pathway babb04156
Class: Cellular Processes > Cell growth and death
